KBase model GCF_000023905.1: Citrate cycle (TCA cycle)
Organism: Leptotrichia buccalis C-1013-b
4 reactions and 3 genes.
The model file names no subsystems; reactions are grouped by the subsystem or pathway that their identifiers have in BiGG, VMH, KEGG or MetaCyc, so a group may be only a fragment of its pathway.

- NAD + Isocitrate → NADH + CO2 + 2-Oxoglutarate in the cytosol. Isocitrate:NAD+ oxidoreductase (decarboxylating) (EC 1.1.1.286, 1.1.1.41), encoded by LEBU_RS07125.
- Isocitrate ⇌ H2O + cis-Aconitate in the cytosol. isocitrate hydro-lyase (cis-aconitate-forming) (EC 4.2.1.3), encoded by LEBU_RS07130.
- Citrate ⇌ H2O + cis-Aconitate in the cytosol. citrate hydro-lyase (cis-aconitate-forming) (EC 4.2.1.3, 4.2.1.4), encoded by LEBU_RS07130.
- H2O + Acetyl-CoA + Oxaloacetate → CoA + H+ + Citrate in the cytosol. acetyl-CoA:oxaloacetate C-acetyltransferase (thioester-hydrolysing) (EC 2.3.3.1, 2.3.3.16, 2.3.3.3), encoded by LEBU_RS07120.

Genes: LEBU_RS07125, LEBU_RS07130, LEBU_RS07120